bin54.mdl (vicru93/Community-scale-metabolic-modelling-in-AD): superpathway of chorismate metabolism
Organism: an organism or community that the file does not name
5 reactions and 5 genes.
The model file names no subsystems; reactions are grouped by the subsystem or pathway that their identifiers have in BiGG, VMH, KEGG or MetaCyc, so a group may be only a fragment of its pathway.

1. 1,4-dihydroxy-2-naphthoate octaprenyltransferase, EC 2.5.1.74
   1-4-Dihydroxy-2-naphthoate + Farnesylfarnesylgeraniol => CO2 + PPi + 2-Demethylmenaquinol 8  (cytosol)
   Genes: bin54.fa_assembly.RAST.CDS.1998 and bin54.fa_assembly.RAST.CDS.1998_mRNA

2. S-adenosylmethione:2-demthylmenaquinole methyltransferase (menaquinone 8), EC 2.1.1.163
   S-Adenosyl-L-methionine + 2-Demethylmenaquinol 8 <=> S-Adenosyl-homocysteine + H+ + Menaquinol 8  (cytosol)
   Genes: bin54.fa_assembly.RAST.CDS.250_mRNA and bin54.fa_assembly.RAST.CDS.250

3. GTP 7,8-8,9-dihydrolase, EC 3.5.4.16
   H2O + GTP => Formate + H+ + 7,8-Dihydroneopterin 3'-triphosphate  (cytosol)
   Genes: bin54.fa_assembly.RAST.CDS.1269

4. 5-demethylubiquinone-8 methyltransferase, EC 2.1.1.64
   2-Octaprenyl-3-methyl-5-hydroxy-6-methoxy-1,4-benzoquinol + S-Adenosyl-L-methionine => S-Adenosyl-homocysteine + H+ + Ubiquinol-8  (cytosol)

5. 2-Octaprenyl-6-methoxy-benzoquinol methylase, EC 2.1.1.201
   S-Adenosyl-L-methionine + 2-Octaprenyl-6-methoxy-1,4-benzoquinol => S-Adenosyl-homocysteine + H+ + 2-Octaprenyl3-methyl-6-methoxy- 1,4-benzoquinol  (cytosol)

Genes: bin54.fa_assembly.RAST.CDS.1998, bin54.fa_assembly.RAST.CDS.1998_mRNA, bin54.fa_assembly.RAST.CDS.1269, bin54.fa_assembly.RAST.CDS.250_mRNA, bin54.fa_assembly.RAST.CDS.250